One subsystem of 115711.10 (emmamglass/PATHGENN), a genome-scale metabolic model of Chlamydia pneumoniae AR39: 9 reactions and 6 genes.
The model file names no subsystems; reactions are grouped by the subsystem or pathway that their identifiers have in BiGG, VMH, KEGG or MetaCyc, so a group may be only a fragment of its pathway.
The model names genes by KEGG entries, such as aka:TKWG_11425. These are probably homologs, not this organism's own genes.

1. 1-pyrroline-5-carboxylate reductase, EC 1.5.1.2
   NADP + L-Proline ⇌ NADPH + 1-Pyrroline-5-carboxylate + 2 H+  (cytosol)
   Genes: aka:TKWG_11425

2. 1-pyrroline-5-carboxylate reductase, EC 1.5.1.2
   NAD + L-Proline ⇌ NADH + 2 H+ + 1-Pyrroline-5-carboxylate  (cytosol)
   Genes: aka:TKWG_11425

3. HPROa, EC 1.5.1.2
   trans-4-Hydroxy-L-proline + NAD ⇌ 3-Hydroxy-L-1-pyrroline-5-carboxylate + NADH + 2 H+  (cytosol)
   Genes: aka:TKWG_11425

4. L-hydroxyproline dehydrogenase (NADP), EC 1.5.1.2
   NADP + trans-4-Hydroxy-L-proline ⇌ NADPH + 2 H+ + 3-Hydroxy-L-1-pyrroline-5-carboxylate  (cytosol)
   Genes: aka:TKWG_11425

5. 4-Guanidinobutanamide amidohydrolase, EC 3.5.1.4
   4-Guanidinobutanamide + H2O → 4-Guanidinobutanoate + NH3  (cytosol)
   Genes: lagg:B0E33_10030

6. Acetyl-Coa:Putrescine N-Acetyltransferase, EC 2.3.1.57
   Putrescine + Acetyl-CoA → N-Acetylputrescine + CoA + H+  (cytosol)
   Genes: hli:HLI_15210

7. L-erythro-4-Hydroxyglutamate:2-oxoglutarate aminotransferase, EC 2.6.1.1, 2.6.1.23
   (2S,4R)-2-amino-4-hydroxypentanedioate + 2-Oxoglutarate ⇌ (2R)-2-hydroxy-4-oxopentanedioate + L-Glutamate  (cytosol)
   Genes: cpn:CPn0740

8. Atp:L-Arginine Nomega-Phosphotransferase, EC 2.7.3.3
   L-Arginine + ATP ⇌ Phosphoarginine + ADP + H+  (cytosol)
   Genes: alp:LPB137_00180

9. ARGDC, EC 4.1.1.19
   L-Arginine + H+ ⇌ Agmatine + CO2  (cytosol)
   Genes: cpn:CPn1032

Genes: aka:TKWG_11425, lagg:B0E33_10030, hli:HLI_15210, cpn:CPn0740, alp:LPB137_00180, cpn:CPn1032

Subsystem: Arginine and proline metabolism